KBase model GCF_001262035.1: Transport
Organism: Aggregatibacter aphrophilus
64 reactions and 50 genes.
The model file names no subsystems; reactions are grouped by the subsystem or pathway that their identifiers have in BiGG, VMH, KEGG or MetaCyc, so a group may be only a fragment of its pathway.

1. Transport of dicarboxylates, extracellular (rxn05561_c0), EC 2.A.56.-.-
   H+ [extracellular space] + Fumarate [extracellular space] <-> H+ [cytosol] + Fumarate [cytosol]
   Genes: ADJ80_RS02520 or ADJ80_RS06835

2. Transport of succinate, extracellular (rxn05654_c0), EC 2.A.56.-.-
   Succinate [extracellular space] + H+ [extracellular space] <-> Succinate [cytosol] + H+ [cytosol]
   Genes: ADJ80_RS02520 or ADJ80_RS06835

3. L-methionine R-oxide transport via ABC system (rxn05614_c0)
   H2O [cytosol] + ATP [cytosol] + L-methionine R-oxide [extracellular space] -> ADP [cytosol] + Phosphate [cytosol] + H+ [cytosol] + L-methionine R-oxide [cytosol]
   Genes: ADJ80_RS03225 and ADJ80_RS03230

4. oligopeptide-transporting ATPase (rxn05542_c0), EC 3.6.3.23, 3.A.1.5.-
   H2O [cytosol] + ATP [cytosol] + L-alanylglycine [extracellular space] -> ADP [cytosol] + Phosphate [cytosol] + H+ [cytosol] + L-alanylglycine [cytosol]
   Genes: ADJ80_RS10780 or ADJ80_RS10770 or ADJ80_RS10775 or (ADJ80_RS10760 and ADJ80_RS07350)

5. Dipeptide transport via ABC system (ala-thr) (rxn05545_c0), EC 3.A.1.5.-
   H2O [cytosol] + ATP [cytosol] + ala-L-Thr-L [extracellular space] -> ADP [cytosol] + Phosphate [cytosol] + H+ [cytosol] + ala-L-Thr-L [cytosol]
   Genes: ADJ80_RS10780 or ADJ80_RS10770 or ADJ80_RS10775 or (ADJ80_RS10760 and ADJ80_RS07350)

6. phosphate ABC transporter permease protein (rxn11268_c0)
   PPi [cytosol] + H+ [cytosol] -> PPi [extracellular space] + H+ [extracellular space]
   Genes: ADJ80_RS06150

7. Dipeptide transport via ABC system (ala-glu) (rxn05541_c0), EC 3.A.1.5.-
   H2O [cytosol] + ATP [cytosol] + ala-L-glu-L [extracellular space] -> ADP [cytosol] + Phosphate [cytosol] + H+ [cytosol] + ala-L-glu-L [cytosol]
   Genes: ADJ80_RS10780 or ADJ80_RS10770 or ADJ80_RS10775 or (ADJ80_RS10760 and ADJ80_RS07350)

8. salicin transport via PEP:Pyr PTS (rxn05647_c0)
   Phosphoenolpyruvate [cytosol] + Salicin [extracellular space] <-> Pyruvate [cytosol] + Salicin-6P [cytosol]
   Genes: ADJ80_RS07330

9. glycerol-3-phosphate transport in via proton symport (rxn05578_c0)
   H+ [extracellular space] + Glycerol-3-phosphate [extracellular space] <-> H+ [cytosol] + Glycerol-3-phosphate [cytosol]
   Genes: ADJ80_RS10670 and ADJ80_RS04165

10. Branched chain amino acid:H+ symporter (Leucine) (rxn05243_c0)
   H+ [extracellular space] + L-Leucine [extracellular space] <-> H+ [cytosol] + L-Leucine [cytosol]
   Genes: ADJ80_RS02110 and ADJ80_RS01630

11. oligopeptide-transporting ATPase (rxn05539_c0), EC 3.6.3.23, 3.A.1.5.-
   H2O [cytosol] + ATP [cytosol] + Cys-Gly [extracellular space] -> ADP [cytosol] + Phosphate [cytosol] + H+ [cytosol] + Cys-Gly [cytosol]
   Genes: ADJ80_RS10780 or ADJ80_RS10770 or ADJ80_RS10775 or (ADJ80_RS10760 and ADJ80_RS07350)

12. oligopeptide-transporting ATPase (rxn05535_c0), EC 3.6.3.23, 3.A.1.5.-
   H2O [cytosol] + ATP [cytosol] + Gly-Met [extracellular space] -> ADP [cytosol] + Phosphate [cytosol] + H+ [cytosol] + Gly-Met [cytosol]
   Genes: ADJ80_RS10780 or ADJ80_RS10770 or ADJ80_RS10775 or (ADJ80_RS10760 and ADJ80_RS07350)

13. cytochrome oxidase bo3 (ubiquinol-8: 2.5 protons) (rxn10113_c0)
   0.5 O2 [cytosol] + 2.5 H+ [cytosol] + Ubiquinol-8 [cytosol] -> H2O [cytosol] + 2.5 H+ [extracellular space] + Ubiquinone-8 [cytosol]
   Genes: (ADJ80_RS10605 and ADJ80_RS10610) or (ADJ80_RS02515 and ADJ80_RS09265 and ADJ80_RS09270)

14. Hexadecanoate transport via proton symport (rxn10162_c0)
   H+ [extracellular space] + Palmitate [extracellular space] <-> H+ [cytosol] + Palmitate [cytosol]
   Genes: ADJ80_RS05270

15. oligopeptide-transporting ATPase (rxn05533_c0), EC 3.6.3.23, 3.A.1.5.-
   H2O [cytosol] + ATP [cytosol] + ala-L-asp-L [extracellular space] -> ADP [cytosol] + Phosphate [cytosol] + H+ [cytosol] + ala-L-asp-L [cytosol]
   Genes: ADJ80_RS10780 or ADJ80_RS10770 or ADJ80_RS10775 or (ADJ80_RS10760 and ADJ80_RS07350)

16. Branched chain amino acid:H+ symporter (Isoleucine) (rxn05244_c0)
   H+ [extracellular space] + L-Isoleucine [extracellular space] <-> H+ [cytosol] + L-Isoleucine [cytosol]
   Genes: ADJ80_RS02110 and ADJ80_RS01630

17. Gly-Phe ABC transporters (rxn12850_c0), EC 3.A.1.5.-
   H2O [cytosol] + ATP [cytosol] + Gly-Phe [extracellular space] -> ADP [cytosol] + Phosphate [cytosol] + H+ [cytosol] + Gly-Phe [cytosol]
   Genes: ADJ80_RS10780 or ADJ80_RS10770 or ADJ80_RS10775 or (ADJ80_RS10760 and ADJ80_RS07350)

18. SERt2 (rxn05307_c0), EC 2.A.42.-.-
   L-Serine [extracellular space] + H+ [extracellular space] <-> L-Serine [cytosol] + H+ [cytosol]
   Genes: ADJ80_RS04500

19. Aspartate-H+ symport (rxn05217_c0)
   L-Aspartate [extracellular space] + H+ [extracellular space] <-> L-Aspartate [cytosol] + H+ [cytosol]
   Genes: ADJ80_RS02520

20. Gly-Cys ABC transporters (rxn12848_c0), EC 3.A.1.5.-
   H2O [cytosol] + ATP [cytosol] + Gly-Cys [extracellular space] -> ADP [cytosol] + Phosphate [cytosol] + H+ [cytosol] + Gly-Cys [cytosol]
   Genes: ADJ80_RS10780 or ADJ80_RS10770 or ADJ80_RS10775 or (ADJ80_RS10760 and ADJ80_RS07350)

21. Xanthine ion-coupled transport (rxn05202_c0), EC 2.A.40.-.-
   H+ [extracellular space] + XAN [extracellular space] <-> H+ [cytosol] + XAN [cytosol]
   Genes: ADJ80_RS06840

22. oligopeptide-transporting ATPase (rxn05547_c0), EC 3.6.3.23, 3.A.1.5.-
   H2O [cytosol] + ATP [cytosol] + Gly-Gln [extracellular space] -> ADP [cytosol] + Phosphate [cytosol] + H+ [cytosol] + Gly-Gln [cytosol]
   Genes: ADJ80_RS10780 or ADJ80_RS10770 or ADJ80_RS10775 or (ADJ80_RS10760 and ADJ80_RS07350)

23. L-asparagine transport in via proton symport (rxn05508_c0)
   H+ [extracellular space] + L-Asparagine [extracellular space] <-> H+ [cytosol] + L-Asparagine [cytosol]
   Genes: ADJ80_RS02520

24. iron (III) dicitrate transport via ABC system (rxn05557_c0)
   H2O [cytosol] + ATP [cytosol] + 2 Citrate [extracellular space] + fe3 [extracellular space] -> ADP [cytosol] + Phosphate [cytosol] + H+ [cytosol] + 2 Citrate [cytosol] + fe3 [cytosol]
   Genes: ADJ80_RS10345 or ADJ80_RS10355 or (ADJ80_RS09645 and ADJ80_RS10360)

25. ATP phosphohydrolase (vitamin B12-importing) (rxn05515_c0), EC 3.6.3.33
   H2O [cytosol] + ATP [cytosol] + Vitamin B12r [extracellular space] -> ADP [cytosol] + Phosphate [cytosol] + H+ [cytosol] + Vitamin B12r [cytosol]
   Genes: ADJ80_RS07535 and ADJ80_RS07545 and ADJ80_RS08080 and ADJ80_RS05645 and ADJ80_RS01115 and ADJ80_RS07550

26. Na+/malate symporter (rxn05207_c0)
   L-Malate [extracellular space] + Na+ [extracellular space] <-> L-Malate [cytosol] + Na+ [cytosol]
   Genes: ADJ80_RS05695

27. Maltose permease MAL31 (rxn05605_c0), EC 2.A.56.-.-
   H+ [extracellular space] + L-Malate [extracellular space] <-> H+ [cytosol] + L-Malate [cytosol]
   Genes: ADJ80_RS02520 or ADJ80_RS05695

28. Inorganic phosphate transporter (rxn05312_c0), EC 2.A.20.-.-
   Phosphate [extracellular space] + H+ [extracellular space] <-> Phosphate [cytosol] + H+ [cytosol]
   Genes: ADJ80_RS06150

29. ZN2t4 (rxn05315_c0)
   Zn2+ [cytosol] + H+ [extracellular space] + K+ [extracellular space] <-> Zn2+ [extracellular space] + H+ [cytosol] + K+ [cytosol]
   Genes: ADJ80_RS01015

30. L-tryptophan transport in via proton symport (rxn05663_c0), EC 2.A.3.1.-
   L-Tryptophan [extracellular space] + H+ [extracellular space] <-> L-Tryptophan [cytosol] + H+ [cytosol]
   Genes: ADJ80_RS00530

31. Gly-Try ABC transporters (rxn12851_c0), EC 3.A.1.5.-
   H2O [cytosol] + ATP [cytosol] + Gly-Tyr [extracellular space] -> ADP [cytosol] + Phosphate [cytosol] + H+ [cytosol] + Gly-Tyr [cytosol]
   Genes: ADJ80_RS10780 or ADJ80_RS10770 or ADJ80_RS10775 or (ADJ80_RS10760 and ADJ80_RS07350)

32. Proton sodium antiport (rxn05209_c0)
   H+ [cytosol] + Na+ [extracellular space] <-> H+ [extracellular space] + Na+ [cytosol]
   Genes: ADJ80_RS08515 or ADJ80_RS08515

33. Tetradecanoate transport via proton symport (rxn10163_c0)
   H+ [extracellular space] + Myristic acid [extracellular space] <-> H+ [cytosol] + Myristic acid [cytosol]
   Genes: ADJ80_RS05270

34. cobalt transport in/out via permease (no H+) (rxn10474_c0)
   Co2+ [cytosol] <-> Co2+ [extracellular space]
   Genes: ADJ80_RS04045

35. L-methionine S-oxide transport via ABC system (rxn05613_c0)
   H2O [cytosol] + ATP [cytosol] + L-Methionine S-oxide [extracellular space] -> ADP [cytosol] + Phosphate [cytosol] + H+ [cytosol] + L-Methionine S-oxide [cytosol]
   Genes: ADJ80_RS03225 and ADJ80_RS03230

36. chlorideion transport out via diffusion (rxn10473_c0)
   Cl- [cytosol] <-> Cl- [extracellular space]
   Genes: ADJ80_RS03370

37. Transport of a-ketoglutarate, extracellular (rxn05493_c0), EC 2.A.1.6.-
   2-Oxoglutarate [extracellular space] + H+ [extracellular space] <-> 2-Oxoglutarate [cytosol] + H+ [cytosol]
   Genes: ADJ80_RS05695

38. oligopeptide-transporting ATPase (rxn05544_c0), EC 3.6.3.23, 3.A.1.5.-
   H2O [cytosol] + ATP [cytosol] + Ala-Leu [extracellular space] -> ADP [cytosol] + Phosphate [cytosol] + H+ [cytosol] + Ala-Leu [cytosol]
   Genes: ADJ80_RS10780 or ADJ80_RS10770 or ADJ80_RS10775 or (ADJ80_RS10760 and ADJ80_RS07350)

39. cadminum transport out via antiport (rxn05517_c0)
   H+ [extracellular space] + K+ [extracellular space] + Cd2+ [cytosol] <-> H+ [cytosol] + K+ [cytosol] + Cd2+ [extracellular space]
   Genes: ADJ80_RS01015

40. oligopeptide-transporting ATPase (rxn05537_c0), EC 3.6.3.23
   H2O [cytosol] + ATP [cytosol] + gly-asp-L [extracellular space] -> ADP [cytosol] + Phosphate [cytosol] + H+ [cytosol] + gly-asp-L [cytosol]
   Genes: ADJ80_RS10780 or ADJ80_RS10770 or ADJ80_RS10775 or (ADJ80_RS10760 and ADJ80_RS07350)

41. Fe(III)dicitrate-ABC transport (rxn05189_c0), EC 3.6.3.34, 7.2.2.r
   H2O [cytosol] + ATP [cytosol] + Fe(III)dicitrate [extracellular space] -> ADP [cytosol] + Phosphate [cytosol] + H+ [cytosol] + Fe(III)dicitrate [cytosol]
   Genes: ADJ80_RS10345 and ADJ80_RS10355

42. Hypoxanthine ion-coupled transport (rxn05201_c0)
   H+ [extracellular space] + HYXN [extracellular space] <-> H+ [cytosol] + HYXN [cytosol]
   Genes: ADJ80_RS08425

43. Dipeptide transport via ABC system (gly-pro-L) (rxn05538_c0), EC 3.A.1.5.-
   H2O [cytosol] + ATP [cytosol] + gly-pro-L [extracellular space] -> ADP [cytosol] + Phosphate [cytosol] + H+ [cytosol] + gly-pro-L [cytosol]
   Genes: ADJ80_RS10780 or ADJ80_RS10770 or ADJ80_RS10775 or (ADJ80_RS10760 and ADJ80_RS07350)

44. Gly-Leu ABC transporters (rxn12849_c0), EC 3.A.1.5.-
   H2O [cytosol] + ATP [cytosol] + Gly-Leu [extracellular space] -> ADP [cytosol] + Phosphate [cytosol] + H+ [cytosol] + Gly-Leu [cytosol]
   Genes: ADJ80_RS10780 or ADJ80_RS10770 or ADJ80_RS10775 or (ADJ80_RS10760 and ADJ80_RS07350)

45. TYRt6 (rxn05301_c0), EC 2.A.3.1.-
   H+ [extracellular space] + L-Tyrosine [extracellular space] <-> H+ [cytosol] + L-Tyrosine [cytosol]
   Genes: ADJ80_RS01520 and ADJ80_RS05130 and ADJ80_RS10165

46. ABC-type manganese permease complex (rxn05149_c0), EC 3.6.3.35, 3.A.1.15.-, 7.2.2.c
   H2O [cytosol] + ATP [cytosol] + Mn2+ [extracellular space] -> ADP [cytosol] + Phosphate [cytosol] + Mn2+ [cytosol] + H+ [cytosol]
   Genes: ADJ80_RS06525 and ADJ80_RS06520 and ADJ80_RS06515 and ADJ80_RS06510

47. O2 transport via diffusion (rxn05468_c0)
   O2 [extracellular space] <-> O2 [cytosol]

48. Vitamin ABC transport (rxn05187_c0)
   H2O [cytosol] + ATP [cytosol] + Vitamin B12 [extracellular space] -> ADP [cytosol] + Phosphate [cytosol] + H+ [cytosol] + Vitamin B12 [cytosol]
   Genes: ADJ80_RS07535 and ADJ80_RS07545 and ADJ80_RS08080 and ADJ80_RS05645 and ADJ80_RS01115 and ADJ80_RS07550

49. choline transport via proton symport (rxn09692_c0)
   H+ [extracellular space] + Choline [extracellular space] <-> H+ [cytosol] + Choline [cytosol]
   Genes: ADJ80_RS04780

50. Dipeptide transport via ABC system (gly-glu) (rxn05534_c0)
   H2O [cytosol] + ATP [cytosol] + gly-glu-L [extracellular space] -> ADP [cytosol] + Phosphate [cytosol] + H+ [cytosol] + gly-glu-L [cytosol]
   Genes: ADJ80_RS10780 or ADJ80_RS10770 or ADJ80_RS10775 or (ADJ80_RS10760 and ADJ80_RS07350)

51. L-valine transport in via proton symport (rxn05669_c0)
   H+ [extracellular space] + L-Valine [extracellular space] <-> H+ [cytosol] + L-Valine [cytosol]
   Genes: ADJ80_RS02110 and ADJ80_RS01630

52. oligopeptide-transporting ATPase (rxn05540_c0), EC 3.6.3.23, 3.A.1.5.-
   H2O [cytosol] + ATP [cytosol] + Ala-Gln [extracellular space] -> ADP [cytosol] + Phosphate [cytosol] + H+ [cytosol] + Ala-Gln [cytosol]
   Genes: ADJ80_RS10780 or ADJ80_RS10770 or ADJ80_RS10775 or (ADJ80_RS10760 and ADJ80_RS07350)

53. Uracil permease (rxn05197_c0), EC 2.A.40.-.-
   H+ [extracellular space] + Uracil [extracellular space] <-> H+ [cytosol] + Uracil [cytosol]
   Genes: ADJ80_RS04595

54. Dipeptide transport via ABC system (met-ala) (rxn05536_c0), EC 3.A.1.5.-
   H2O [cytosol] + ATP [cytosol] + met-L-ala-L [extracellular space] -> ADP [cytosol] + Phosphate [cytosol] + H+ [cytosol] + met-L-ala-L [cytosol]
   Genes: ADJ80_RS10780 or ADJ80_RS10770 or ADJ80_RS10775 or (ADJ80_RS10760 and ADJ80_RS07350)

55. Dipeptide transport via ABC system (gly-asn) (rxn05546_c0), EC 3.A.1.5.-
   H2O [cytosol] + ATP [cytosol] + gly-asn-L [extracellular space] -> ADP [cytosol] + Phosphate [cytosol] + H+ [cytosol] + gly-asn-L [cytosol]
   Genes: ADJ80_RS10780 or ADJ80_RS10770 or ADJ80_RS10775 or (ADJ80_RS10760 and ADJ80_RS07350)

56. Octadecanoate transport via proton symport (rxn10161_c0)
   H+ [extracellular space] + ocdca [extracellular space] <-> H+ [cytosol] + ocdca [cytosol]
   Genes: ADJ80_RS05270

57. oligopeptide-transporting ATPase (rxn05543_c0), EC 3.6.3.23, 3.A.1.5.-
   H2O [cytosol] + ATP [cytosol] + Ala-His [extracellular space] -> ADP [cytosol] + Phosphate [cytosol] + H+ [cytosol] + Ala-His [cytosol]
   Genes: ADJ80_RS10780 or ADJ80_RS10770 or ADJ80_RS10775 or (ADJ80_RS10760 and ADJ80_RS07350)

58. CO2 transporter via diffusion (rxn05467_c0)
   CO2 [extracellular space] <-> CO2 [cytosol]

59. transport of 4-hydroxybenzyl alcohol [extraorganism-cytosol](passive) (rxn12376_c0)
   4-Hydroxy-benzylalcohol [cytosol] -> 4-Hydroxy-benzylalcohol [extracellular space]

60. Ammonia transport via diffusion (rxn05466_c0)
   NH3 [extracellular space] -> NH3 [cytosol]

61. Copper transport via ABC system (rxn10481_c0)
   H2O [cytosol] + ATP [cytosol] + Cu2+ [extracellular space] -> ADP [cytosol] + Phosphate [cytosol] + Cu2+ [cytosol] + H+ [cytosol]
   Genes: ADJ80_RS05310

62. Copper-transporting ATPase (rxn05528_c0), EC 3.6.3.-, 3.6.3.4, 3.A.3.-.-
   H2O [cytosol] + ATP [cytosol] + Cu2+ [cytosol] -> ADP [cytosol] + Phosphate [cytosol] + Cu2+ [extracellular space] + H+ [cytosol]
   Genes: ADJ80_RS05310

63. Mg2+-importing ATPase (rxn10571_c0), EC 3.6.3.2, 7.2.2.m
   H2O [cytosol] + ATP [cytosol] + Mg [extracellular space] -> ADP [cytosol] + Phosphate [cytosol] + H+ [cytosol] + Mg [cytosol]

64. magnesium transport in/out via permease (no H+) (rxn05616_c0), EC 1.A.35.-.-
   Mg [cytosol] <-> Mg [extracellular space]
   Genes: ADJ80_RS04045

Genes: ADJ80_RS02520, ADJ80_RS06835, ADJ80_RS03225, ADJ80_RS03230, ADJ80_RS10780, ADJ80_RS10770, ADJ80_RS10775, ADJ80_RS10760, ADJ80_RS07350, ADJ80_RS06150, ADJ80_RS07330, ADJ80_RS05310, ADJ80_RS10670, ADJ80_RS04165, ADJ80_RS02110, ADJ80_RS01630, ADJ80_RS10605, ADJ80_RS10610, ADJ80_RS02515, ADJ80_RS09265, ADJ80_RS09270, ADJ80_RS05270, ADJ80_RS04500, ADJ80_RS06840, ADJ80_RS10345, ADJ80_RS10355, ADJ80_RS09645, ADJ80_RS10360, ADJ80_RS07535, ADJ80_RS07545, ADJ80_RS08080, ADJ80_RS05645, ADJ80_RS01115, ADJ80_RS07550, ADJ80_RS05695, ADJ80_RS01015, ADJ80_RS00530, ADJ80_RS08515, ADJ80_RS04045, ADJ80_RS03370, ADJ80_RS08425, ADJ80_RS01520, ADJ80_RS05130, ADJ80_RS10165, ADJ80_RS06525, ADJ80_RS06520, ADJ80_RS06515, ADJ80_RS06510, ADJ80_RS04780, ADJ80_RS04595